A KEGG organism pathway
Organism: Entomospira culicis (Prokaryotes > Bacteria > Spirochaetota > Entomospira)
Derived from the reference map by orthology, which does not show that the pathway is active here.
Only part of this genome's gene assignments is listed here.

## Reactions
* Pyruvate => Acetyl-CoA. 2 Reduced ferredoxin + Acetyl-CoA + CO2 + 2 H+ <=> 2 Oxidized ferredoxin + Pyruvate + CoA (R01196, EC 1.2.7.1). Catalysed by pyruvate-ferredoxin/flavodoxin oxidoreductase: nifJ (PVA46_06980).
* Pyruvate => Acetyl-CoA. Pyruvate + CoA + Oxidized flavodoxin <=> Acetyl-CoA + CO2 + Reduced flavodoxin (R10866, EC 1.2.8.1). Catalysed by pyruvate-ferredoxin/flavodoxin oxidoreductase: nifJ.

This pathway is 2-Oxocarboxylic acid metabolism - Entomospira culicis.
KEGG pathway ecul01210
Class: Pathway map

2-Oxocarboxylic acids, also called 2-oxo acids and alpha-keto acids, are the most elementary set of metabolites that includes pyruvate (2-oxopropanoate), 2-oxobutanoate, oxaloacetate (2-oxosuccinate) and 2-oxoglutarate. This diagram illustrates the architecture of chain extension and modification reaction modules for 2-oxocarboxylic acids. The chain extension module RM001 is a tricarboxylic pathway where acetyl-CoA derived carbon is used to extend the chain length by one. The chain modification modules RM002 (including RM032) and RM033, together with a reductive amination step (RC00006 or RC00036), generate basic and branched-chain amino acids, respectively. The modification module RM030 is used in the biosynthesis of glucosinolates, a class of plant secondary metabolites, for conversion to oxime followed by addition of thio-glucose moiety. Furthermore, the chain extension from 2-oxoadipate to 2-oxosuberate is followed by coenzyme B biosynthesis in methonogenic archaea.

## Modules complete in this genome
* Pyruvate oxidation, pyruvate => acetyl-CoA (M00307)
